E. coli iJR904 (bioasp/meneco-pp): Pyruvate metabolism
Organism: an organism or community that the file does not name
7 reactions.
The model file names no subsystems; reactions are grouped by the subsystem or pathway that their identifiers have in BiGG, VMH, KEGG or MetaCyc, so a group may be only a fragment of its pathway.

- Acetaldehyde + CoA + NAD+ => H+ + Acetyl-CoA + NADH in the cytosol. ACALDi, no gene assigned.
- Acetyl-CoA + 2 H+ + 2 NADH <=> 2 NAD+ + Ethanol + CoA in the cytosol. Acetaldehyde dehydrogenase, no gene assigned.
- Acetate + ATP C10H12N5O13P3 <=> ADP C10H12N5O10P2 + Acetyl phosphate in the cytosol. Acetate kinase (EC 2.7.2.1, 2.7.2.15), no gene assigned.
- Acetate + ATP C10H12N5O13P3 + CoA => Diphosphate + AMP C10H12N5O7P + Acetyl-CoA in the cytosol. Acetyl-CoA synthetase (EC 6.2.1.1), no gene assigned.
- lac-D + NAD+ <=> Pyruvate + H+ + NADH in the cytosol. D-lactate dehydrogenase (EC 1.1.1.28), no gene assigned.
- CoA + Pyruvate => Formate + Acetyl-CoA in the cytosol. Pyruvate formate lyase (EC 2.3.1.54), no gene assigned.
- Formate + H+ => CO2 + Hydrogen in the cytosol. Formate-hydrogen lyase, no gene assigned.